A KEGG organism pathway
Organism: Escherichia coli NA114 (UPEC) (Prokaryotes > Bacteria > Enterobacteria > Escherichia)
Projected from a reference pathway through KEGG orthologs, so not all of it need apply to this organism.

Reaction sequence 1:
1. L-Arginine => N2-Succinyl-L-arginine. Succinyl-CoA + L-Arginine <=> CoA + N2-Succinyl-L-arginine (R00832, EC 2.3.1.109). Catalysed by arginine N-succinyltransferase: ECNA114_1792.
2. N2-Succinyl-L-arginine => N2-Succinyl-L-ornithine. N2-Succinyl-L-arginine + 2 H2O <=> N2-Succinyl-L-ornithine + CO2 + 2 Ammonia (R04189, EC 3.5.3.23). Catalysed by succinylarginine dihydrolase: ECNA114_1790.
3. N2-Succinyl-L-ornithine => N-Succinyl-L-glutamate 5-semialdehyde. N2-Succinyl-L-ornithine + 2-Oxoglutarate <=> N-Succinyl-L-glutamate 5-semialdehyde + L-Glutamate (R04217, EC 2.6.1.81). Catalysed by succinylornithine aminotransferase: argD (ECNA114_1793).
4. N-Succinyl-L-glutamate 5-semialdehyde => N-Succinyl-L-glutamate. N-Succinyl-L-glutamate 5-semialdehyde + NAD+ + H2O <=> N-Succinyl-L-glutamate + NADH + H+ (R05049, EC 1.2.1.71). Catalysed by succinylglutamic semialdehyde dehydrogenase: astD (ECNA114_1791).
5. N-Succinyl-L-glutamate => L-Glutamate. N-Succinyl-L-glutamate + H2O <=> L-Glutamate + Succinate (R00411, EC 3.5.1.96). Catalysed by succinylglutamate desuccinylase: ydjS (ECNA114_1789).

Reaction sequence 2:
1. L-Arginine => Agmatine. L-Arginine <=> Agmatine + CO2 (R00566, EC 4.1.1.19). Catalysed by arginine decarboxylase: adiA (ECNA114_4299); arginine decarboxylase: speA (ECNA114_2985).
2. Agmatine => Putrescine. Agmatine + H2O <=> Putrescine + Urea (R01157, EC 3.5.3.11). Catalysed by agmatinase: speB (ECNA114_2983).
3. New starting compound: S-Adenosyl-L-methionine => S-Adenosylmethioninamine. S-Adenosyl-L-methionine + H+ <=> S-Adenosylmethioninamine + CO2 (R00178, EC 4.1.1.50). Catalysed by S-adenosylmethionine decarboxylase: speD (ECNA114_0112).
4. S-Adenosylmethioninamine + Putrescine => Spermidine. S-Adenosylmethioninamine + Putrescine <=> 5'-Methylthioadenosine + Spermidine (R01920, EC 2.5.1.16). Catalysed by spermidine synthase: speE (ECNA114_0113).

Reaction sequence 3:
1. L-Glutamate => L-Glutamyl 5-phosphate. ATP + L-Glutamate <=> ADP + L-Glutamyl 5-phosphate (R00239, EC 2.7.2.11). Catalysed by glutamate 5-kinase: proB (ECNA114_0262).
2. L-Glutamyl 5-phosphate => L-Glutamate 5-semialdehyde. L-Glutamate 5-semialdehyde + Orthophosphate + NADP+ <=> L-Glutamyl 5-phosphate + NADPH + H+ (R03313, EC 1.2.1.41). Catalysed by glutamate-5-semialdehyde dehydrogenase: proA (ECNA114_0263).
3. L-Glutamate 5-semialdehyde <=> (S)-1-Pyrroline-5-carboxylate. L-Glutamate 5-semialdehyde <=> (S)-1-Pyrroline-5-carboxylate + H2O (R03314). Non-enzymatic.
4. (S)-1-Pyrroline-5-carboxylate <=> L-Proline. L-Proline + NADP+ <=> (S)-1-Pyrroline-5-carboxylate + NADPH + H+ (R01251, EC 1.5.1.2). Catalysed by pyrroline-5-carboxylate reductase: proC (ECNA114_0362).

Reaction sequence 4:
1. L-Proline => (S)-1-Pyrroline-5-carboxylate. L-Proline + Quinone <=> (S)-1-Pyrroline-5-carboxylate + Hydroquinone (R01253, EC 1.5.5.2). Catalysed by RHH-type transcriptional regulator, proline utilization regulon repressor / proline dehydrogenase / delta 1-pyrroline-5-carboxylate dehydrogenase: ECNA114_1085.
2. (S)-1-Pyrroline-5-carboxylate <=> L-Glutamate 5-semialdehyde. L-Glutamate 5-semialdehyde <=> (S)-1-Pyrroline-5-carboxylate + H2O (R03314). Non-enzymatic.
3. L-Glutamate 5-semialdehyde => L-Glutamate. L-Glutamate 5-semialdehyde + NADP+ + H2O <=> L-Glutamate + NADPH + H+ (R13148, EC 1.2.1.88). Catalysed by RHH-type transcriptional regulator, proline utilization regulon repressor / proline dehydrogenase / delta 1-pyrroline-5-carboxylate dehydrogenase: ECNA114_1085.

Further reactions:
- (S)-1-Pyrroline-5-carboxylate <=> L-Proline. L-Proline + NAD+ <=> (S)-1-Pyrroline-5-carboxylate + NADH + H+ (R01248, EC 1.5.1.2). Catalysed by pyrroline-5-carboxylate reductase: proC.
- L-Ornithine => Putrescine. L-Ornithine <=> Putrescine + CO2 (R00670, EC 4.1.1.17). Catalysed by ornithine decarboxylase: speF (ECNA114_0629), speC (ECNA114_3017).
- 4-Aminobutyraldehyde => 4-Aminobutanoate. 4-Aminobutyraldehyde + NAD+ + H2O <=> 4-Aminobutanoate + NADH + H+ (R02549, EC 1.2.1.19). Catalysed by aminobutyraldehyde dehydrogenase: ydcW (ECNA114_1580).
- Putrescine => N-Acetylputrescine. Acetyl-CoA + Putrescine <=> CoA + N-Acetylputrescine (R01154, EC 2.3.1.57). Catalysed by diamine N-acetyltransferase: speG (ECNA114_1629).
- Putrescine => 4-Aminobutyraldehyde. Putrescine + 2-Oxoglutarate <=> 4-Aminobutyraldehyde + L-Glutamate (R01155, EC 2.6.1.82). Catalysed by putrescine aminotransferase: ygjG (ECNA114_3166).
- Creatinine => N-Methylhydantoin. Creatinine + H2O <=> N-Methylhydantoin + Ammonia (R02922, EC 3.5.4.21). Catalysed by cytosine/creatinine deaminase: codA (ECNA114_0324).
- L-Glutamate 5-semialdehyde => L-Glutamate. L-Glutamate 5-semialdehyde + NAD+ + H2O <=> L-Glutamate + NADH + H+ (R00245, EC 1.2.1.88). Catalysed by RHH-type transcriptional regulator, proline utilization regulon repressor / proline dehydrogenase / delta 1-pyrroline-5-carboxylate dehydrogenase: ECNA114_1085.
- (S)-1-Pyrroline-5-carboxylate => L-Glutamate. (S)-1-Pyrroline-5-carboxylate + NAD+ + 2 H2O <=> L-Glutamate + NADH + H+ (R00707, EC 1.2.1.88). Catalysed by RHH-type transcriptional regulator, proline utilization regulon repressor / proline dehydrogenase / delta 1-pyrroline-5-carboxylate dehydrogenase: ECNA114_1085.
- L-1-Pyrroline-3-hydroxy-5-carboxylate => Hydroxyproline. Hydroxyproline + NAD+ <=> L-1-Pyrroline-3-hydroxy-5-carboxylate + NADH + H+ (R03291, EC 1.5.1.2). Catalysed by pyrroline-5-carboxylate reductase: proC.
- L-1-Pyrroline-3-hydroxy-5-carboxylate => Hydroxyproline. Hydroxyproline + NADP+ <=> L-1-Pyrroline-3-hydroxy-5-carboxylate + NADPH + H+ (R03293, EC 1.5.1.2). Catalysed by pyrroline-5-carboxylate reductase: proC.
- L-4-Hydroxyglutamate semialdehyde => L-erythro-4-Hydroxyglutamate. L-erythro-4-Hydroxyglutamate + NADH + H+ <=> L-4-Hydroxyglutamate semialdehyde + NAD+ + H2O (R05051, EC 1.2.1.88). Catalysed by RHH-type transcriptional regulator, proline utilization regulon repressor / proline dehydrogenase / delta 1-pyrroline-5-carboxylate dehydrogenase: ECNA114_1085.
- L-erythro-4-Hydroxyglutamate => (4R)-4-Hydroxy-2-oxoglutarate. L-erythro-4-Hydroxyglutamate + 2-Oxoglutarate <=> (4R)-4-Hydroxy-2-oxoglutarate + L-Glutamate (R05052, EC 2.6.1.1). Catalysed by aspartate aminotransferase: aspC (ECNA114_1014).
- L-1-Pyrroline-3-hydroxy-5-carboxylate => L-erythro-4-Hydroxyglutamate. L-1-Pyrroline-3-hydroxy-5-carboxylate + NAD+ + 2 H2O <=> L-erythro-4-Hydroxyglutamate + NADH + H+ (R04444, EC 1.2.1.88). Catalysed by RHH-type transcriptional regulator, proline utilization regulon repressor / proline dehydrogenase / delta 1-pyrroline-5-carboxylate dehydrogenase: ECNA114_1085.
- L-1-Pyrroline-3-hydroxy-5-carboxylate => L-erythro-4-Hydroxyglutamate. L-1-Pyrroline-3-hydroxy-5-carboxylate + NADP+ + 2 H2O <=> L-erythro-4-Hydroxyglutamate + NADPH + H+ (R04445, EC 1.2.1.88). Catalysed by RHH-type transcriptional regulator, proline utilization regulon repressor / proline dehydrogenase / delta 1-pyrroline-5-carboxylate dehydrogenase: ECNA114_1085.

Name of this pathway: Arginine and proline metabolism - Escherichia coli NA114 (UPEC)
KEGG pathway ena00330
Class: Metabolism > Amino acid metabolism

Modules complete in this genome:
- Polyamine biosynthesis, arginine => agmatine => putrescine => spermidine (M00133)
- Proline biosynthesis, glutamate => proline (M00015)
- Arginine succinyltransferase pathway, arginine => glutamate (M00879)
- Proline degradation, proline => glutamate (M00970)
